Path2Models BMID000000140222: Valine, leucine and isoleucine biosynthesis
Organism: Escherichia coli str. K-12 substr. MG1655
24 reactions and 16 genes.
The model assigns no subsystems; reactions are grouped by the KEGG pathway of their KEGG reaction, so a group may be only a fragment of its pathway. Arrows are two-way because the pipeline did not curate directions.

1. R03898 (MNXR15483_i), EC 4.2.1.35
   H2O + citraconate(2-) ⇌ D-erythro-3-methylmalate(2-)  (intracellular)
   Genes: leuD or leuC

2. (2R,3S)-3-methylmalate:NAD+ oxidoreductase (MNXR14719_i), EC 1.1.1.85, 1.1.1.n5
   NADH(2-) + CO(2) + 2-oxobutanoate ⇌ D-erythro-3-methylmalate(2-) + NAD(+)  (intracellular)
   Genes: leuB

3. 3-Isopropylmalate:NAD+ oxidoreductase (MNXR3132_i), EC 1.1.1.85
   H(+) + NADH(2-) + (2S)-2-isopropyl-3-oxosuccinate(2-) ⇌ NAD(+) + (2R,3S)-3-isopropylmalate(2-)  (intracellular)
   Genes: leuB

4. 3-Isopropylmalate hydro-lyase (MNXR3133_i), EC 4.2.1.33
   (2R,3S)-3-isopropylmalate(2-) ⇌ 2-isopropylmaleate(2-) + H2O  (intracellular)
   Genes: leuD or leuC

5. 2-Isopropylmalate hydro-lyase (MNXR3134_i), EC 4.2.1.33
   (2S)-2-isopropylmalate(2-) ⇌ 2-isopropylmaleate(2-) + H2O  (intracellular)
   Genes: leuD or leuC

6. L-leucine:NAD+ oxidoreductase (deaminating) (MNXR5732_i), EC 1.4.1.9
   H(+) + NADH(2-) + NH4(+) + 4-methyl-2-oxopentanoate ⇌ L-leucine zwitterion + H2O + NAD(+)  (intracellular)
   Genes: ilvE

7. L-Leucine:2-oxoglutarate aminotransferase (MNXR31792_i), EC 2.6.1.42, 2.6.1.6, 2.6.1.67
   4-methyl-2-oxopentanoate + L-glutamate ⇌ L-leucine zwitterion + 2-oxoglutarate  (intracellular)
   Genes: ilvE

8. L-Valine:2-oxoglutarate aminotransferase (MNXR32586_i), EC 2.6.1.42, 2.6.1.6
   3-methyl-2-oxobutanoate + L-glutamate ⇌ L-valine zwitterion + 2-oxoglutarate  (intracellular)
   Genes: ilvE or alaA or avtA

9. L-Isoleucine:2-oxoglutarate aminotransferase (MNXR31743_i), EC 2.6.1.42, 2.6.1.67
   2-oxoglutarate + L-isoleucine zwitterion ⇌ (S)-3-methyl-2-oxovalerate + L-glutamate  (intracellular)
   Genes: ilvE

10. (R)-2,3-Dihydroxy-3-methylpentanoate hydro-lyase (MNXR1536_i), EC 4.2.1.9
   H2O + (S)-3-methyl-2-oxovalerate ⇌ (2R,3R)-2,3-dihydroxy-3-methylpentanoate  (intracellular)
   Genes: ilvD

11. (R)-2,3-Dihydroxy-3-methylpentanoate:NADP+ oxidoreductase (isomerizing) (MNXR15892_i), EC 1.1.1.86
   H(+) + (R)-3-hydroxy-3-methyl-2-oxopentanoate + NADPH ⇌ (2R,3R)-2,3-dihydroxy-3-methylpentanoate + NADP(+)  (intracellular)
   Genes: ilvC

12. (R)-2,3-Dihydroxy-3-methylbutanoate:NADP+ oxidoreductase (isomerizing) (MNXR15675_i), EC 1.1.1.86
   H(+) + 3-hydroxy-3-methyl-2-oxobutanoate + NADPH ⇌ NADP(+) + 2,3-dihydroxy-3-methylbutanoate  (intracellular)
   Genes: ilvC

13. 2,3-Dihydroxy-3-methylbutanoate hydro-lyase (MNXR1535_i), EC 4.2.1.9
   2,3-dihydroxy-3-methylbutanoate ⇌ H2O + 3-methyl-2-oxobutanoate  (intracellular)
   Genes: ilvD

14. acetyl-CoA:3-methyl-2-oxobutanoate C-acetyltransferase (thioester-hydrolysing, carboxymethyl-forming) (MNXR3135_i), EC 2.3.3.13, 4.1.3.12
   H2O + acetyl-CoA(4-) + 3-methyl-2-oxobutanoate ⇌ H(+) + CoA + (2S)-2-isopropylmalate(2-)  (intracellular)
   Genes: leuA

15. L-Valine:pyruvate aminotransferase (MNXR5342_i), EC 2.6.1.66
   3-methyl-2-oxobutanoate + L-alanine zwitterion ⇌ L-valine zwitterion + pyruvate  (intracellular)
   Genes: alaA or avtA or ilvE

16. pyruvate:2-oxobutanoate acetaldehydetransferase (decarboxylating) (MNXR385_i), EC 2.2.1.6, 4.1.3.18
   H(+) + 2-oxobutanoate + pyruvate ⇌ (S)-2-hydroxy-2-ethyl-3-oxobutanoate + CO(2)  (intracellular)
   Genes: ilvI or ilvH or ilvN or ilvB or ilvM

17. (S)-2-Aceto-2-hydroxybutanoate:NADP+ oxidoreductase (isomerizing) (MNXR15893_i), EC 1.1.1.86, 5.4.99.3
   (S)-2-hydroxy-2-ethyl-3-oxobutanoate ⇌ (R)-3-hydroxy-3-methyl-2-oxopentanoate  (intracellular)
   Genes: ilvC

18. pyruvate:pyruvate acetaldehydetransferase (decarboxylating) (MNXR392_i), EC 2.2.1.6, 4.1.3.18
   H(+) + 2 pyruvate ⇌ CO(2) + 2-acetyllactate  (intracellular)
   Genes: ilvI or ilvH or ilvN or ilvB or ilvM

19. 2-Acetolactate methylmutase (MNXR6714_i), EC 1.1.1.86, 5.4.99.3
   3-hydroxy-3-methyl-2-oxobutanoate ⇌ 2-acetyllactate  (intracellular)
   Genes: ilvC

20. R01652 (MNXR3962_i), EC 1.1.1.85
   H(+) + (2S)-2-isopropyl-3-oxosuccinate(2-) ⇌ CO(2) + 4-methyl-2-oxopentanoate  (intracellular)
   Genes: leuB

21. L-Valine:NAD+ oxidoreductase(deaminating) (MNXR14818_i), EC 1.4.1.23, 1.4.1.9
   H(+) + NADH(2-) + NH4(+) + 3-methyl-2-oxobutanoate ⇌ L-valine zwitterion + H2O + NAD(+)  (intracellular)
   Genes: alaA or avtA or ilvE

22. L-Isoleucine:NAD+ oxidoreductase(deaminating) (MNXR14982_i), EC 1.4.1.9
   H2O + L-isoleucine zwitterion + NAD(+) ⇌ H(+) + NADH(2-) + NH4(+) + (S)-3-methyl-2-oxovalerate  (intracellular)
   Genes: ilvE

23. L-threonine ammonia-lyase (2-oxobutanoate-forming) (MNXR5058_i), EC 4.3.1.19
   NH4(+) + 2-oxobutanoate ⇌ L-threonine zwitterion  (intracellular)
   Genes: tdcB or ilvA

24. (R)-2-Methylmalate hydro-lyase (MNXR7636_i), EC 4.2.1.35
   H2O + citraconate(2-) ⇌ D-citramalate(2-)  (intracellular)
   Genes: leuD or leuC

Genes: tdcB, ilvA, ilvE, alaA, avtA, leuD, leuC, leuB, ilvC, leuA, ilvD, ilvI, ilvH, ilvN, ilvB, ilvM